One subsystem of Path2Models BMID000000141877, a genome-scale metabolic model of Streptomyces avermitilis (strain ATCC 31267 / DSM 46492 / JCM 5070 / NCIMB 12804 / NRRL 8165 / MA-4680): 1 reaction and 1 gene.
The model assigns no subsystems; reactions are grouped by the KEGG pathway of their KEGG reaction, so a group may be only a fragment of its pathway. Arrows are two-way because the pipeline did not curate directions.

- H(+) + CoA + N-acetyl demethylphosphinothricin ⇌ acetyl-CoA(4-) + demethyl-phosphinothricin in the intracellular. acetyl-CoA:demethylphosphinothricin N-acetyltransferase (EC 2.3.1.-), encoded by SAVERM_RS19065.

Subsystem: Phosphonate and phosphinate metabolism